Selenocompound metabolism in an organism or community that the file does not name
Subsystem of Lu2021-Genome scale metabolic models for yeast species of clade Pichiaceae (rpazuki/Organisms-Of-Interest), a genome-scale metabolic model of an organism or community that the file does not name. It holds 10 reactions and 9 genes.

reaction | equation | compartment | EC | gene rule | PMID
r_0730: methionyl-tRNA synthetase | ATP + L-methionine + tRNA(Met) => AMP + diphosphate + Met-tRNA(Met) | mitochondrion | 6.1.1.10 | YGR171C | 2645139
r_1025: sulfate adenylyltransferase | ATP + H+ + sulphate => 5'-adenylyl sulfate + diphosphate | cytoplasm | 2.7.7.4 | YJR010W | 197388
r_1038: thioredoxin reductase (NADPH) | H+ + NADPH + TRX1 disulphide => NADP(+) + TRX1 | cytoplasm | 1.8.1.9 | (YHR106W and YGR209C) or YHR106W | -
r_0085: 5-methyltetrahydropteroyltriglutamate-homocysteine S-methyltransferase | 5-methyltetrahydropteroyltri-L-glutamic acid + L-homocysteine => L-methionine + tetrahydropteroyltri-L-glutamic acid | cytoplasm | 2.1.1.14 | YER091C | 3542720
r_0729: methionyl-tRNA synthetase | ATP + L-methionine + tRNA(Met) => AMP + diphosphate + Met-tRNA(Met) | cytoplasm | 6.1.1.10 | YGR264C | 6304034
r_0308: cystathionine b-lyase | H2O + L-cystathionine => ammonium + L-homocysteine + pyruvate | cytoplasm | 4.4.1.8 | YGL184C | 10922376
r_0727: methionine synthase | 5-methyltetrahydrofolate + L-homocysteine => H+ + L-methionine + THF | cytoplasm | 2.1.1.14 | YER091C | 16083849
r_0310: cystathionine g-lyase | H2O + L-cystathionine => 2-oxobutanoate + ammonium + L-cysteine | cytoplasm | 4.4.1.1 | YAL012W | 1577698
r_0311: cystathionine gamma-synthase | L-cysteine + O-acetyl-L-homoserine => acetate + H+ + L-cystathionine | cytoplasm | 2.5.1.48 | YML082W | 10821189
r_0815: O-succinylhomoserine lyase (L-cysteine) | L-cysteine + O-succinyl-L-homoserine <=> H+ + L-cystathionine + succinate | cytoplasm | 4.4.1.1 | YML082W or YAL012W | 8511969